Cardiolipin Biosynthesis CL(18:0/18:1(9Z)/16:1(9Z)/18:1(9Z)) (SMP0028155, PW029032)

Organism: Homo sapiens
Category: Metabolite Pathway / Metabolic

Summary:
Cardiolipin (CL) is an important component of the inner mitochondrial membrane where it constitutes about 20% of the total lipid composition. It is essential for the optimal function of numerous enzymes that are involved in mitochondrial energy metabolism. (Wikipedia) Cardiolipin biosynthesis occurs mainly in the mitochondria, but there also exists an alternative synthesis route for CDP-diacylglycerol that takes place in the endoplasmic reticulum. This second route may supplement this pathway. All membrane-localized enzymes are coloured dark green in the image. First, dihydroxyacetone phosphate (or glycerone phosphate) from glycolysis is used by the cytosolic enzyme glycerol-3-phosphate dehydrogenase [NAD(+)] to synthesize sn-glycerol 3-phosphate. Second, the mitochondrial outer membrane enzyme glycerol-3-phosphate acyltransferase esterifies an acyl-group to the sn-1 position of sn-glycerol 3-phosphate to form 1-acyl-sn-glycerol 3-phosphate (lysophosphatidic acid or LPA). Third, the enzyme 1-acyl-sn-glycerol-3-phosphate acyltransferase converts LPA into phosphatidic acid (PA or 1,2-diacyl-sn-glycerol 3-phosphate) by esterifying an acyl-group to the sn-2 position of the glycerol backbone. PA is then transferred to the inner mitochondrial membrane to continue cardiolipin synthesis. Fourth, magnesium-dependent phosphatidate cytidylyltransferase catalyzes the conversion of PA into CDP-diacylglycerol. Fifth, CDP-diacylglycerol--glycerol-3-phosphate 3-phosphatidyltransferase synthesizes phosphatidylglycerophosphate (PGP). Sixth, phosphatidylglycerophosphatase and protein-tyrosine phosphatase dephosphorylates PGP to form phosphatidylglycerol (PG). Last, cardiolipin synthase catalyzes the synthesis of cardiolipin by transferring a phosphatidyl group from a second CDP-diacylglycerol to PG. It requires a divalent metal cation cofactor.

Proteins:
Phosphatidate cytidylyltransferase 2 (CDS2, O95674); Cardiolipin synthase (CRLS1, Q9UJA2); CDP-diacylglycerol--glycerol-3-phosphate 3-phosphatidyltransferase, mitochondrial (PGS1, Q32NB8); Glycerol-3-phosphate acyltransferase 1, mitochondrial (GPAM, Q9HCL2); Glycerol-3-phosphate dehydrogenase [NAD(+)], cytoplasmic (GPD1, P21695); Phosphatidylglycerophosphatase and protein-tyrosine phosphatase 1 (PTPMT1, Q8WUK0); 1-acyl-sn-glycerol-3-phosphate acyltransferase epsilon (AGPAT5, Q9NUQ2)

Metabolites:
CDP-DG(16:1(9Z)/18:1(9Z)); CDP-DG(18:0/18:1(9Z)); CL(18:0/18:1(9Z)/16:1(9Z)/18:1(9Z)); Coenzyme A; Cytidine monophosphate; Cytidine triphosphate; Dihydroxyacetone phosphate; Glycerol 3-phosphate; Hydrogen Ion; LPA(18:0/0:0); NAD; NADH; Oleoyl-CoA; PA(18:0/18:1(9Z)); PG(18:0/18:1(9Z)); PGP(18:0/18:1(9Z)); Phosphate; Pyrophosphate; Stearoyl-CoA; Water

Reactions and transport:
1. NADH + Dihydroxyacetone phosphate + Hydrogen Ion => NAD + Glycerol 3-phosphate; catalyst: Glycerol-3-phosphate dehydrogenase [NAD(+)], cytoplasmic (GPD1)
2. Stearoyl-CoA + Glycerol 3-phosphate => Coenzyme A + LPA(18:0/0:0); catalyst: Glycerol-3-phosphate acyltransferase 1, mitochondrial (GPAM)
3. LPA(18:0/0:0) + Oleoyl-CoA => Coenzyme A + PA(18:0/18:1(9Z)); catalyst: 1-acyl-sn-glycerol-3-phosphate acyltransferase epsilon (AGPAT5)
4. Cytidine triphosphate + PA(18:0/18:1(9Z)) => CDP-DG(18:0/18:1(9Z)) + Pyrophosphate; catalyst: Phosphatidate cytidylyltransferase 2 (CDS2); EC 2.7.7.41
5. CDP-DG(18:0/18:1(9Z)) + Glycerol 3-phosphate => Cytidine monophosphate + PGP(18:0/18:1(9Z)); catalyst: CDP-diacylglycerol--glycerol-3-phosphate 3-phosphatidyltransferase, mitochondrial (PGS1); EC 2.7.8.5
6. Water + PGP(18:0/18:1(9Z)) => PG(18:0/18:1(9Z)) + Phosphate; catalyst: Phosphatidylglycerophosphatase and protein-tyrosine phosphatase 1 (PTPMT1)
7. PG(18:0/18:1(9Z)) + CDP-DG(16:1(9Z)/18:1(9Z)) => Cytidine monophosphate + CL(18:0/18:1(9Z)/16:1(9Z)/18:1(9Z)); catalyst: Cardiolipin synthase (CRLS1)

Linked pathways:
Glycolysis via Dihydroxyacetone phosphate

References:
PMID 16678169, PMID 21173190, PMID 22409430, PMID 18238778, PMID 16460752, PMID 24549054, PMID 7772607, PMID 14702039, PMID 17974005